One subsystem of AGORA 1.03 Prevotella loescheii DSM 19665 = JCM 12249 = ATCC 15930, a genome-scale metabolic model of Prevotella loescheii DSM 19665 = JCM 12249 = ATCC 15930: 11 reactions and 8 genes.

1. 1-deoxy-D-xylulose 5-phosphate synthase, EC 2.2.1.7
   Glyceraldehyde 3-phosphate + proton + pyruvate → carbon dioxide + 1-deoxy-D-xylulose 5-phosphate  (cytosol)
   Genes: 1122985.3.peg.1208

2. 1-deoxy-D-xylulose reductoisomerase, reversible
   1-deoxy-D-xylulose 5-phosphate + proton + Nicotinamide adenine dinucleotide phosphate - reduced ⇌ 2-C-methyl-D-erythritol 4-phosphate + Nicotinamide adenine dinucleotide phosphate  (cytosol)
   Genes: g.29664.CDS.366

3. 2-C-methyl-D-erythritol 4-phosphate cytidylyltransferase, EC 2.7.7.60
   2-C-methyl-D-erythritol 4-phosphate + CTP + proton → 4-(cytidine 5-diphospho)-2-C-methyl-D-erythritol + Diphosphate  (cytosol)
   Genes: g.29664.CDS.649 or g.29664.CDS.608

4. 4-(cytidine 5-diphospho)-2-C-methyl-D-erythritol kinase, EC 2.7.1.148
   4-(cytidine 5-diphospho)-2-C-methyl-D-erythritol + ATP → 2-phospho-4-(cytidine 5-diphospho)-2-C-methyl-D-erythritol + ADP + proton  (cytosol)
   Genes: g.29664.CDS.2630

5. 2-C-methyl-D-erythritol 2,4-cyclodiphosphate synthase, EC 4.6.1.12
   2-phospho-4-(cytidine 5-diphospho)-2-C-methyl-D-erythritol → 2-C-methyl-D-erythritol 2,4-cyclodiphosphate + CMP  (cytosol)
   Genes: g.29664.CDS.1761

6. 2C-methyl-D-erythritol 2,4 cyclodiphosphate dehydratase
   2-C-methyl-D-erythritol 2,4-cyclodiphosphate + Nicotinamide adenine dinucleotide - reduced → 1-hydroxy-2-methyl-2-(E)-butenyl 4-diphosphate + Water + Nicotinamide adenine dinucleotide  (cytosol)
   Genes: g.29664.CDS.1192

7. 1-hydroxy-2-methyl-2-(E)-butenyl 4-diphosphate reductase (dmpp), EC 1.17.1.2
   1-hydroxy-2-methyl-2-(E)-butenyl 4-diphosphate + proton + Nicotinamide adenine dinucleotide - reduced → Dimethylallyl diphosphate + Water + Nicotinamide adenine dinucleotide  (cytosol)
   Genes: g.29664.CDS.859

8. 4-hydroxy-3-methylbut-2-enyl diphosphate reductase (NADP), reversible
   1-hydroxy-2-methyl-2-(E)-butenyl 4-diphosphate + proton + Nicotinamide adenine dinucleotide phosphate - reduced ⇌ Dimethylallyl diphosphate + Water + Nicotinamide adenine dinucleotide phosphate  (cytosol)
   Genes: g.29664.CDS.859

9. 1-hydroxy-2-methyl-2-(E)-butenyl 4-diphosphate reductase (ipdp), EC 1.17.1.2
   1-hydroxy-2-methyl-2-(E)-butenyl 4-diphosphate + proton + Nicotinamide adenine dinucleotide - reduced → Water + Isopentenyl diphosphate + Nicotinamide adenine dinucleotide  (cytosol)
   Genes: g.29664.CDS.859

10. prenyl transferase
   Farnesyl diphosphate + 4 Isopentenyl diphosphate → all-trans-Heptaprenyl diphosphate + 4 Diphosphate  (cytosol)

11. isopentenyl-diphosphateNAD(P)+ oxidoreductase
   1-hydroxy-2-methyl-2-(E)-butenyl 4-diphosphate + proton + Nicotinamide adenine dinucleotide phosphate - reduced → Water + Isopentenyl diphosphate + Nicotinamide adenine dinucleotide phosphate  (cytosol)
   Genes: g.29664.CDS.859

Subsystem: Terpenoid backbone biosynthesis